One subsystem of GCF_019131515.1 (pascalaldo/bigg_models_data), a genome-scale metabolic model of an organism or community that the file does not name: 3 reactions and 3 genes.
The model file names no subsystems; reactions are grouped by the subsystem or pathway that their identifiers have in BiGG, VMH, KEGG or MetaCyc, so a group may be only a fragment of its pathway.

1. D-alanine transaminase, EC 2.6.1.21
   2-Oxoglutarate + D-Alanine <=> D-Glutamate + Pyruvate  (cytosol)
   Genes: CLOINNGCF_019131515_08525 or CLOINNGCF_019131515_09545

2. OIVD2E
   (S)-3-Methyl-2-oxopentanoate + Coenzyme A + 4 H+ + Nicotinamide adenine dinucleotide => CO2 + 2-methylbutanoyl-CoA + Nicotinamide adenine dinucleotide - reduced  (cytosol)

3. SR5
   Glycine betaine + Phosphate + Reduced thioredoxin + H+ => Acetyl phosphate + H2O + Trimethylamine + Oxidized thioredoxin  (cytosol)
   Genes: CLOINNGCF_019131515_20465

Subsystem: Stickland Reaction